Fatty acid biosynthesis in Rhodobacter sphaeroides (strain ATCC 17023 / 2.4.1 / NCIB 8253 / DSM 158)
Subsystem of Path2Models BMID000000140612, a genome-scale metabolic model of Rhodobacter sphaeroides (strain ATCC 17023 / 2.4.1 / NCIB 8253 / DSM 158). It holds 44 reactions and 23 genes.
The model assigns no subsystems; reactions are grouped by the KEGG pathway of their KEGG reaction, so a group may be only a fragment of its pathway. Arrows are two-way because the pipeline did not curate directions.

reaction | equation | compartment | EC | gene rule | PMID
MNXR1839_i: R07765 | H(+) + NADH(2-) + (2E)-Octadecenoyl-[acp] <-> Octadecanoyl-[acyl-carrier protein] + NAD(+) | intracellular | 1.3.1.93 | RSP_1256 or RSP_2344 or RSP_3176 | -
MNXR1835_i: Hexadecanoyl-[acyl-carrier protein]:malonyl-CoA C-acyltransferase(decarboxylating, oxoacyl- and enoyl-reducing) | H(+) + NADH(2-) + trans-Hexadec-2-enoyl-[acp] <-> NAD(+) + palmitoyl-[acyl-carrier protein] | intracellular | 1.3.1.9, 2.3.1.86 | RSP_1256 or RSP_2344 or RSP_3176 | -
MNXR36453_i: R07762 | CO(2) + 3-Oxostearoyl-[acp] + holo-[acyl-carrier protein] <-> carboxyacetyl-[acyl-carrier protein] + palmitoyl-[acyl-carrier protein] | intracellular | 2.3.1.179, 2.3.1.199, 2.3.1.41 | RSP_2464 or RSP_3177 or RSP_3468 | -
MNXR1836_i: Hexadecanoyl-[acyl-carrier protein:malonyl-CoA C-acyltransferase(decarboxylating, oxoacyl- and enoyl-reducing and thioester-hydrolysing) | H(+) + trans-Hexadec-2-enoyl-[acp] + NADPH <-> NADP(+) + palmitoyl-[acyl-carrier protein] | intracellular | 1.3.1.10, 2.3.1.85 | RSP_1256 or RSP_2344 or RSP_3176 | -
MNXR192_i: R07763 | H(+) + 3-Oxostearoyl-[acp] + NADPH <-> 3-Hydroxyoctadecanoyl-[acp] + NADP(+) | intracellular | 1.1.1.100 | RSP_0610 or RSP_2371 or RSP_2461 or RSP_2538 or RSP_3062 or RSP_3440 or RSP_3888 | -
MNXR148_i: R07764 | H2O + (2E)-Octadecenoyl-[acp] <-> 3-Hydroxyoctadecanoyl-[acp] | intracellular | 4.2.1.134 | RSP_2712 | -
MNXR190_i: (3R)-3-Hydroxypalmitoyl-[acyl-carrier-protein]:NADP+ oxidoreductase | H(+) + 3-oxopalmitoyl-[acyl-carrier protein] + NADPH <-> (3R)-3-Hydroxypalmitoyl-[acyl-carrier protein] + NADP(+) | intracellular | 1.1.1.100, 2.3.1.85, 2.3.1.86 | RSP_0610 or RSP_2371 or RSP_2461 or RSP_2538 or RSP_3062 or RSP_3440 or RSP_3888 | -
MNXR146_i: (3R)-3-Hydroxypalmitoyl-[acyl-carrier-protein] hydro-lyase | H2O + trans-Hexadec-2-enoyl-[acp] <-> (3R)-3-Hydroxypalmitoyl-[acyl-carrier protein] | intracellular | 2.3.1.85, 2.3.1.86, 4.2.1.59, 4.2.1.61 | RSP_2712 or RSP_3178 | -
MNXR188_i: (3R)-3-Hydroxytetradecanoyl-[acyl-carrier-protein]:NADP+ oxidoreductase | H(+) + 3-Oxotetradecanoyl-[acp] + NADPH <-> (3R)-3-Hydroxytetradecanoyl-[acyl-carrier protein] + NADP(+) | intracellular | 1.1.1.100, 2.3.1.85, 2.3.1.86 | RSP_0610 or RSP_2371 or RSP_2461 or RSP_2538 or RSP_3062 or RSP_3440 or RSP_3888 | -
MNXR144_i: (3R)-3-Hydroxypalmitoyl-[acyl-carrier-protein] hydro-lyase | H2O + trans-Tetradec-2-enoyl-[acp] <-> (3R)-3-Hydroxytetradecanoyl-[acyl-carrier protein] | intracellular | 2.3.1.85, 2.3.1.86, 4.2.1.59, 4.2.1.61 | RSP_2712 or RSP_3178 | -
MNXR186_i: (3R)-3-Hydroxydodecanoyl-[acyl-carrier-protein]:NADP+ oxidoreductase | H(+) + 3-Oxododecanoyl-[acp] + NADPH <-> (R)-3-Hydroxydodecanoyl-[acp] + NADP(+) | intracellular | 1.1.1.100, 2.3.1.85, 2.3.1.86 | RSP_0610 or RSP_2371 or RSP_2461 or RSP_2538 or RSP_3062 or RSP_3440 or RSP_3888 | -
MNXR142_i: (3R)-3-Hydroxybutanoyl-[acyl-carrier-protein] hydro-lyase | H2O + trans-Dodec-2-enoyl-[acp] <-> (R)-3-Hydroxydodecanoyl-[acp] | intracellular | 2.3.1.85, 2.3.1.86, 4.2.1.58, 4.2.1.59, 4.2.1.60, 4.2.1.61 | RSP_2712 or RSP_3178 | -
MNXR185_i: (3R)-3-Hydroxydecanoyl-[acyl-carrier-protein]:NADP+ oxidoreductase | H(+) + 3-Oxodecanoyl-[acp] + NADPH <-> (3R)-3-Hydroxydecanoyl-[acyl-carrier protein] + NADP(+) | intracellular | 1.1.1.100, 2.3.1.85, 2.3.1.86 | RSP_0610 or RSP_2371 or RSP_2461 or RSP_2538 or RSP_3062 or RSP_3440 or RSP_3888 | -
MNXR141_i: (3R)-3-Hydroxybutanoyl-[acyl-carrier-protein] hydro-lyase | H2O + trans-Dec-2-enoyl-[acp] <-> (3R)-3-Hydroxydecanoyl-[acyl-carrier protein] | intracellular | 2.3.1.85, 2.3.1.86, 4.2.1.58, 4.2.1.59, 4.2.1.60, 4.2.1.61 | RSP_2712 or RSP_3178 | -
MNXR196_i: (3R)-3-Hydroxyoctanoyl-[acyl-carrier-protein]:NADP+ oxidoreductase | H(+) + 3-Oxooctanoyl-[acp] + NADPH <-> (3R)-3-Hydroxyoctanoyl-[acyl-carrier protein] + NADP(+) | intracellular | 1.1.1.100, 2.3.1.85, 2.3.1.86 | RSP_0610 or RSP_2371 or RSP_2461 or RSP_2538 or RSP_3062 or RSP_3440 or RSP_3888 | -
MNXR152_i: (3R)-3-Hydroxybutanoyl-[acyl-carrier-protein] hydro-lyase | H2O + trans-Oct-2-enoyl-[acp] <-> (3R)-3-Hydroxyoctanoyl-[acyl-carrier protein] | intracellular | 2.3.1.85, 2.3.1.86, 4.2.1.58, 4.2.1.59, 4.2.1.61 | RSP_2712 or RSP_3178 | -
MNXR195_i: (3R)-3-Hydroxyhexanoyl-[acyl-carrier-protein]:NADP+ oxidoreductase | H(+) + 3-Oxohexanoyl-[acp] + NADPH <-> (R)-3-Hydroxyhexanoyl-[acp] + NADP(+) | intracellular | 1.1.1.100, 2.3.1.85, 2.3.1.86 | RSP_0610 or RSP_2371 or RSP_2461 or RSP_2538 or RSP_3062 or RSP_3440 or RSP_3888 | -
MNXR151_i: (3R)-3-Hydroxybutanoyl-[acyl-carrier-protein] hydro-lyase | H2O + trans-Hex-2-enoyl-[acp] <-> (R)-3-Hydroxyhexanoyl-[acp] | intracellular | 2.3.1.85, 2.3.1.86, 4.2.1.58, 4.2.1.59 | RSP_2712 or RSP_3178 | -
MNXR15709_i: (3R)-3-Hydroxybutanoyl-[acyl-carrier protein]:NADP+ oxidoreductase | H(+) + acetoacetyl-[acyl-carrier protein] + NADPH <-> NADP(+) + (3R)-3-Hydroxybutanoyl-[acyl-carrier protein] | intracellular | 1.1.1.100, 2.3.1.85, 2.3.1.86 | RSP_0610 or RSP_2371 or RSP_2461 or RSP_2538 or RSP_3062 or RSP_3440 or RSP_3888 | -
MNXR7646_i: (3R)-3-Hydroxybutanoyl-[acyl-carrier-protein] hydro-lyase | H2O + But-2-enoyl-[acyl-carrier protein] <-> (3R)-3-Hydroxybutanoyl-[acyl-carrier protein] | intracellular | 4.2.1.58, 4.2.1.59 | RSP_2712 or RSP_3178 | -
MNXR1832_i: Tetradecanoyl-[acyl-carrier protein]:malonyl-CoA C-acyltransferase(decarboxylating, oxoacyl- and enoyl-reducing and thioester-hydrolysing) | H(+) + trans-Tetradec-2-enoyl-[acp] + NADPH <-> NADP(+) + myristoyl-[acyl-carrier protein] | intracellular | 1.3.1.10, 2.3.1.85 | RSP_1256 or RSP_2344 or RSP_3176 | -
MNXR36129_i: Tetradecanoyl-[acyl-carrier protein]:malonyl-[acyl-carrier-protein] C-acyltransferase (decarboxylating) | CO(2) + 3-oxopalmitoyl-[acyl-carrier protein] + holo-[acyl-carrier protein] <-> carboxyacetyl-[acyl-carrier protein] + myristoyl-[acyl-carrier protein] | intracellular | 2.3.1.179, 2.3.1.180, 2.3.1.41, 2.3.1.85, 2.3.1.86 | RSP_2464 or RSP_3177 or RSP_3468 | -
MNXR36022_i: Acyl-[acyl-carrier-protein]:malonyl-[acyl-carrier-protein] C-acyltransferase (decarboxylating) | acetyl-[acyl-carrier protein] + carboxyacetyl-[acyl-carrier protein] <-> acetoacetyl-[acyl-carrier protein] + CO(2) + holo-[acyl-carrier protein] | intracellular | 2.3.1.179, 2.3.1.180, 2.3.1.41, 2.3.1.85, 2.3.1.86 | RSP_2612 or RSP_3177 or RSP_3468 or RSP_2464 | -
MNXR35617_i: acetyl-CoA:[acyl-carrier-protein] S-acetyltransferase | CoA + acetyl-[acyl-carrier protein] <-> acetyl-CoA(4-) + holo-[acyl-carrier protein] | intracellular | 2.3.1.179, 2.3.1.180, 2.3.1.38, 2.3.1.41, 2.3.1.85, 2.3.1.86 | RSP_2612 or MetaCyc_GJAS_865_MONOMER | -
MNXR54913_i: dodecanoyl-[acyl-carrier-protein]:malonyl-[acyl-carrier-protein] C-acyltransferase (decarboxylating) | CO(2) + 3-Oxotetradecanoyl-[acp] + holo-[acyl-carrier protein] <-> carboxyacetyl-[acyl-carrier protein] + a dodecanoyl-[acp] | intracellular | 2.3.1.179, 2.3.1.180, 2.3.1.41, 2.3.1.85, 2.3.1.86 | RSP_2464 or RSP_3177 or RSP_3468 | -
MNXR55308_i: Dodecanoyl-[acyl-carrier protein]:malonyl-CoA C-acyltransferase(decarboxylating, oxoacyl- and enoyl-reducing) | H(+) + NADH(2-) + trans-Dodec-2-enoyl-[acp] <-> a dodecanoyl-[acp] + NAD(+) | intracellular | 1.3.1.9, 2.3.1.86 | RSP_1256 or RSP_2344 or RSP_3176 | -
MNXR55309_i: Dodecanoyl-[acyl-carrier protein]: malonyl-CoA C-acyltransferase(decarboxylating, oxoacyl- and enoyl-reducing and thioester-hydrolysing) | H(+) + trans-Dodec-2-enoyl-[acp] + NADPH <-> NADP(+) + a dodecanoyl-[acp] | intracellular | 1.3.1.10, 2.3.1.85 | RSP_1256 or RSP_2344 or RSP_3176 | -
MNXR36855_i: Dodecanoyl-[acyl-carrier-protein] hydrolase | H2O + a dodecanoyl-[acp] <-> H(+) + laurate + holo-[acyl-carrier protein] | intracellular | 3.1.2.14, 3.1.2.21 | - | -
MNXR36128_i: Decanoyl-[acyl-carrier protein]:malonyl-[acyl-carrier-protein] C-acyltransferase (decarboxylating) | CO(2) + 3-Oxododecanoyl-[acp] + holo-[acyl-carrier protein] <-> decanoyl-[acyl-carrier protein] + carboxyacetyl-[acyl-carrier protein] | intracellular | 2.3.1.179, 2.3.1.180, 2.3.1.41, 2.3.1.85, 2.3.1.86 | RSP_2464 or RSP_3177 or RSP_3468 | -
MNXR1825_i: Decanoyl-[acyl-carrier protein]:malonyl-CoA C-acyltransferase(decarboxylating, oxoacyl- and enoyl-reducing) | H(+) + NADH(2-) + trans-Dec-2-enoyl-[acp] <-> decanoyl-[acyl-carrier protein] + NAD(+) | intracellular | 1.3.1.9, 2.3.1.86 | RSP_1256 or RSP_2344 or RSP_3176 | -
MNXR1826_i: Decanoyl-[acyl-carrier protein]:malonyl-CoA C-acyltransferase(decarboxylating, oxoacyl- and enoyl-reducing and thioester-hydrolysing) | H(+) + trans-Dec-2-enoyl-[acp] + NADPH <-> decanoyl-[acyl-carrier protein] + NADP(+) | intracellular | 1.3.1.10, 2.3.1.85 | RSP_1256 or RSP_2344 or RSP_3176 | -
MNXR1848_i: Octanoyl-[acyl-carrier protein]:malonyl-CoA C-acyltransferase(decarboxylating, oxoacyl- and enoyl-reducing and thioester-hydrolysing) | H(+) + trans-Oct-2-enoyl-[acp] + NADPH <-> NADP(+) + octanoyl-[acyl-carrier protein] | intracellular | 1.3.1.10, 2.3.1.85 | RSP_1256 or RSP_2344 or RSP_3176 | -
MNXR1846_i: Hexanoyl-[acyl-carrier protein]:oxoacyl- and enoyl-reducing and thioester-hydrolysing) | H(+) + trans-Hex-2-enoyl-[acp] + NADPH <-> Hexanoyl-[acp] + NADP(+) | intracellular | 1.3.1.10, 2.3.1.85 | RSP_1256 or RSP_2344 or RSP_3176 | -
MNXR36126_i: hexanoyl-[acyl-carrier protein]:malonyl-[acyl-carrier-protein] C-acyltransferase (decarboxylating) | CO(2) + 3-Oxooctanoyl-[acp] + holo-[acyl-carrier protein] <-> carboxyacetyl-[acyl-carrier protein] + Hexanoyl-[acp] | intracellular | 2.3.1.179, 2.3.1.180, 2.3.1.41, 2.3.1.85, 2.3.1.86 | RSP_2464 or RSP_3177 or RSP_3468 | -
MNXR1845_i: Hexanoyl-[acyl-carrier protein]:malonyl-CoA C-acyltransferase(decarboxylating, oxoacyl- and enoyl-reducing) | H(+) + NADH(2-) + trans-Hex-2-enoyl-[acp] <-> Hexanoyl-[acp] + NAD(+) | intracellular | 1.3.1.9, 2.3.1.86 | RSP_1256 or RSP_2344 or RSP_3176 | -
MNXR1831_i: Tetradecanoyl-[acyl-carrier protein]:malonyl-CoA C-acyltransferase(decarboxylating, oxoacyl- and enoyl-reducing) | H(+) + NADH(2-) + trans-Tetradec-2-enoyl-[acp] <-> myristoyl-[acyl-carrier protein] + NAD(+) | intracellular | 1.3.1.9, 2.3.1.86 | RSP_1256 or RSP_2344 or RSP_3176 | -
MNXR1847_i: Octanoyl-[acyl-carrier protein]:malonyl-CoA C-acyltransferase(decarboxylating, oxoacyl- and enoyl-reducing) | H(+) + NADH(2-) + trans-Oct-2-enoyl-[acp] <-> NAD(+) + octanoyl-[acyl-carrier protein] | intracellular | 1.3.1.9, 2.3.1.86 | RSP_1256 or RSP_2344 or RSP_3176 | -
MNXR1843_i: Butyryl-[acyl-carrier protein]:malonyl-CoA C-acyltransferase(decarboxylating, oxoacyl- and enoyl-reducing) | H(+) + NADH(2-) + But-2-enoyl-[acyl-carrier protein] <-> Butyryl-[acp] + NAD(+) | intracellular | 1.3.1.9, 2.3.1.86 | RSP_1256 or RSP_2344 or RSP_3176 | -
MNXR36125_i: butyryl-[acyl-carrier protein]:malonyl-[acyl-carrier-protein] C-acyltransferase (decarboxylating) | CO(2) + 3-Oxohexanoyl-[acp] + holo-[acyl-carrier protein] <-> carboxyacetyl-[acyl-carrier protein] + Butyryl-[acp] | intracellular | 2.3.1.179, 2.3.1.180, 2.3.1.41, 2.3.1.85, 2.3.1.86 | RSP_2464 or RSP_3177 or RSP_3468 | -
MNXR1844_i: Butyryl-[acyl-carrier protein]:malonyl-CoA C-acyltransferase(decarboxylating, oxoacyl- and enoyl-reducing and thioester-hydrolysing) | H(+) + But-2-enoyl-[acyl-carrier protein] + NADPH <-> Butyryl-[acp] + NADP(+) | intracellular | 1.3.1.10 | RSP_1256 or RSP_2344 or RSP_3176 | -
MNXR36127_i: Octanoyl-[acyl-carrier protein]:malonyl-[acyl-carrier-protein] C-acyltransferase (decarboxylating) | CO(2) + 3-Oxodecanoyl-[acp] + holo-[acyl-carrier protein] <-> carboxyacetyl-[acyl-carrier protein] + octanoyl-[acyl-carrier protein] | intracellular | 2.3.1.179, 2.3.1.180, 2.3.1.41, 2.3.1.85, 2.3.1.86 | RSP_2464 or RSP_3177 or RSP_3468 | -
MNXR35619_i: Malonyl-CoA:[acyl-carrier-protein] S-malonyltransferase | CoA + carboxyacetyl-[acyl-carrier protein] <-> malonyl-CoA(5-) + holo-[acyl-carrier protein] | intracellular | 2.3.1.0, 2.3.1.39, 2.3.1.85, 2.3.1.86 | RSP_2682 | -
MNXR358_i: Acetyl-CoA:carbon-dioxide ligase (ADP-forming) | H(+) + malonyl-CoA(5-) + ADP + phosphate <-> acetyl-CoA(4-) + ATP + bicarbonate | intracellular | 6.4.1.2 | RSP_0190 or RSP_0191 or RSP_0929 or RSP_1772 | -
MNXR2003_i: Palmitate:CoA ligase (AMP-forming) | diphosphate(3-) + AMP + palmitoyl-CoA <-> palmitate + CoA + ATP | intracellular | 6.2.1.12, 6.2.1.3 | RSP_2279 | -

Genes: RSP_1256, RSP_2344, RSP_3176, RSP_2712, RSP_2464, RSP_3177, RSP_3468, RSP_0610, RSP_2371, RSP_2461, RSP_2538, RSP_3062, RSP_3440, RSP_3888, RSP_2612, MetaCyc_GJAS_865_MONOMER, RSP_3178, RSP_2682, RSP_2279, RSP_0190, RSP_0191, RSP_0929, RSP_1772